Alanine, aspartate and glutamate metabolism in an organism or community that the file does not name
Subsystem of Model Exported from COBRA Toolbox (emilpaulitz/PCM), a genome-scale metabolic model of an organism or community that the file does not name. It holds 20 reactions and 38 genes.

1. N6-(1,2-dicarboxyethyl)AMP AMP-lyase (fumarate-forming) (R01083), EC 4.3.2.2
   adenylo-succinate -> Adenosine 5-monophosphate + Fumarate  (chloroplast)

2. 2-(Nomega-L-arginino)succinate arginine-lyase (fumarate-forming) (R01086), EC 4.3.2.1
   N-(L-Arginino)succinate <-> L-Arginine + 2 H+, proton + Fumarate  (chloroplast)
   Genes: EPI10_001617

3. L-glutamate:NAD+ oxidoreductase (transaminating) (R00093), EC 1.4.1.14
   Nicotinamide adenine dinucleotide - reduced + alpha-Ketoglutarate, 2-Oxoglutarate + Glutamine + H+, proton -> Nicotinamide adenine dinucleotide + 2 Glutamate  (chloroplast)
   Genes: lcl_SMMG02000009.1_prot_KAA3459926.1_285

4. L-alanine:2-oxoglutarate aminotransferase (R00258), EC 2.6.1.2
   alpha-Ketoglutarate, 2-Oxoglutarate + L-Alanine <-> Pyruvate + Glutamate  (chloroplast)
   Genes: lcl_SMMG02000002.1_prot_KAA3485704.1_1286 or lcl_SMMG02000003.1_prot_KAA3479162.1_526

5. Asp aminotransferase (R00400), EC 2.6.1.12
   Oxaloacetate + L-Alanine <-> Pyruvate + Aspartate  (chloroplast)
   Genes: lcl_SMMG02000004.1_prot_KAA3477713.1_906 or lcl_SMMG02000010.1_prot_KAA3458001.1_1633 or lcl_SMMG02000010.1_prot_KAA3458002.1_1632

6. L-Aspartate:2-oxoglutarate aminotransferase (R00355), EC 2.6.1.1
   alpha-Ketoglutarate, 2-Oxoglutarate + Aspartate <-> Glutamate + Oxaloacetate  (chloroplast)
   Genes: EPI10_009991 or lcl_SMMG02000004.1_prot_KAA3477713.1_906

7. 5-phosphoribosylamine:diphosphate phospho-alpha-D-ribosyltransferase (glutamate-amidating) (R01072), EC 2.4.2.14
   Diphosphate, Pyrophosphate + Glutamate + 5-phospho-beta-D-ribosylaminium <-> H2O, water + Glutamine + 5-Phosphoribosyl 1-pyrophosphate  (chloroplast)
   Genes: EPI10_004553 or lcl_SMMG02000002.1_prot_KAA3482296.1_175

8. L-glutamine amidohydrolase (R00256), EC 1.4.7.1, 2.6.1.85, 6.3.4.2, 6.3.5.5
   H2O, water + Glutamine -> Ammonia + Glutamate  (chloroplast)
   Genes: EPI10_000437 or EPI10_023842 or EPI10_026645 or lcl_SMMG02000007.1_prot_KAA3465242.1_2954 or lcl_SMMG02000009.1_prot_KAA3459926.1_285

9. L-glutamate:NAD+ oxidoreductase (deaminating) (R00243), EC 1.4.1.14, 1.4.1.2, 1.4.1.3
   H2O, water + Nicotinamide adenine dinucleotide + Glutamate <-> Nicotinamide adenine dinucleotide - reduced + Ammonia + alpha-Ketoglutarate, 2-Oxoglutarate + H+, proton  (chloroplast)
   Genes: lcl_SMMG02000009.1_prot_KAA3459926.1_285
   Note: Imported from aragem model, gpr from Uniprot

10. L-glutamate:NADP+ oxidoreductase (transaminating) (R00114), EC 1.4.1.13
   Nicotinamide adenine dinucleotide phosphate - reduced + alpha-Ketoglutarate, 2-Oxoglutarate + Glutamine + H+, proton -> Nicotinamide adenine dinucleotide phosphate + 2 Glutamate  (chloroplast)
   Genes: lcl_SMMG02000009.1_prot_KAA3459926.1_285

11. L-glutamine:D-fructose-6-phosphate isomerase (deaminating); (R00768), EC 2.6.1.16
   Glutamine + D-Fructose 6-phosphate <-> Glutamate + H+, proton + D-Glucosamine 6-phosphate  (chloroplast)
   Genes: Potri.019G054500
   Note: Evidence and GPR from Uniprot or BRENDA

12. 4-aminobutanoate:2-oxoglutarate aminotransferase (R01648), EC 2.6.1.19
   alpha-Ketoglutarate, 2-Oxoglutarate + H+, proton + 4-Aminobutanoate <-> Glutamate + Succinate semialdehyde  (chloroplast)
   Genes: Potri.016G018500 or Potri.006G020900
   Note: Evidence and GPR from Uniprot or BRENDA

13. L-glutamate 1-carboxy-lyase (4-aminobutanoate-forming) (R00261), EC 4.1.1.15
   Glutamate + H+, proton -> CO2, carbon dioxide + 4-Aminobutanoate  (chloroplast)
   Genes: Potri.T059300 or Potri.010G100500 or Potri.T059200 or Potri.008G141100 or Potri.004G075300 or Potri.004G075200 or Potri.012G039000
   Note: Evidence and GPR from Uniprot or BRENDA

14. carbon-dioxide:ammonia ligase (ADP-forming,carbamate-phosphorylating) (R00149), EC 6.3.4.16
   H2O, water + 2 Adenosine 5-triphosphate + CO2, carbon dioxide + Ammonia -> 2 Adenosine 5-diphosphate + Orthophosphate + 3 H+, proton + Carbamoyl phosphate  (chloroplast)
   Genes: lcl_SMMG02000007.1_prot_KAA3467696.1_442
   Note: Imported from aragem model, gpr from Uniprot

15. aspartate racemase (R00491), EC 5.1.1.13
   Aspartate + H+, proton -> D-Aspartate  (chloroplast)
   Genes: Potri.003G061800
   Note: Evidence and GPR from Uniprot or BRENDA

16. succinate-semialdehyde:NAD+ oxidoreductase (R00713), EC 1.2.1.16, 1.2.1.24
   H2O, water + Nicotinamide adenine dinucleotide + Succinate semialdehyde -> Nicotinamide adenine dinucleotide - reduced + H+, proton + Succinate  (chloroplast)
   Genes: Potri.016G102000 or Potri.010G174000 or Potri.008G081900
   Note: Evidence and GPR from Uniprot or BRENDA

17. (S)-1-pyrroline-5-carboxylate:NAD+ oxidoreductase (R00707), EC 1.2.1.88
   2 H2O, water + Nicotinamide adenine dinucleotide + (S)-1-pyrroline-5-carboxylate -> Nicotinamide adenine dinucleotide - reduced + Glutamate + H+, proton  (chloroplast)
   Genes: lcl_SMMG02000011.1_prot_KAA3456962.1_697

18. L-aspartate:L-glutamine amido-ligase (AMP-forming) (R00578), EC 6.3.5.4
   H2O, water + Adenosine 5-triphosphate + Aspartate + Glutamine -> Diphosphate, Pyrophosphate + Adenosine 5-monophosphate + Glutamate + H+, proton + L-Asparagine  (chloroplast)

19. L-asparagine amidohydrolase (R00485), EC 3.5.1.1, 3.5.1.38, 3.5.5.4
   H2O, water + L-Asparagine -> Ammonia + Aspartate  (chloroplast)
   Genes: Potri.004G199600 or Potri.006G207700 or Potri.009G161001 or Potri.016G074200 or Potri.002G122900 or Potri.014G080600 or Potri.012G063400 or Potri.014G022900
   Note: Evidence and GPR from Uniprot or BRENDA

20. L-Citrulline:L-aspartate ligase (AMP-forming) (R01954), EC 6.3.4.5
   Adenosine 5-triphosphate + Aspartate + L-Citrulline -> Diphosphate, Pyrophosphate + Adenosine 5-monophosphate + N-(L-Arginino)succinate  (chloroplast)

Genes: lcl_SMMG02000009.1_prot_KAA3459926.1_285, EPI10_000437, EPI10_023842, EPI10_026645, lcl_SMMG02000007.1_prot_KAA3465242.1_2954, lcl_SMMG02000002.1_prot_KAA3485704.1_1286, lcl_SMMG02000003.1_prot_KAA3479162.1_526, EPI10_009991, lcl_SMMG02000004.1_prot_KAA3477713.1_906, lcl_SMMG02000011.1_prot_KAA3456962.1_697, EPI10_004553, lcl_SMMG02000002.1_prot_KAA3482296.1_175, EPI10_001617, lcl_SMMG02000010.1_prot_KAA3458001.1_1633, lcl_SMMG02000010.1_prot_KAA3458002.1_1632, lcl_SMMG02000007.1_prot_KAA3467696.1_442, Potri.003G061800, Potri.004G199600, Potri.006G207700, Potri.009G161001, Potri.016G074200, Potri.002G122900, Potri.014G080600, Potri.012G063400, Potri.014G022900, Potri.016G102000, Potri.010G174000, Potri.008G081900, Potri.019G054500, Potri.016G018500, Potri.006G020900, Potri.T059300, Potri.010G100500, Potri.T059200, Potri.008G141100, Potri.004G075300, Potri.004G075200, Potri.012G039000